glycolysis I (from glucose 6-phosphate) in an organism or community that the file does not name
Subsystem of GCA_014931415.1 (dienerlab/2026_strain_course), a genome-scale metabolic model of an organism or community that the file does not name. It holds 44 reactions and 11 genes.

reaction | equation | compartment | EC | gene rule | PMID
rxn00459_c0: 2-phospho-D-glycerate hydro-lyase (phosphoenolpyruvate-forming) | 2-Phospho-D-glycerate <-> H2O + Phosphoenolpyruvate | cytosol | 4.2.1.11 | CP063121_1_288 | -
rxn00148_c0: ATP:pyruvate 2-O-phosphotransferase | H+ + ADP + Phosphoenolpyruvate -> Pyruvate + ATP | cytosol | 2.7.1.40 | CP063121_1_1563 | -
rxn00147_c0: ATP:pyruvate,water phosphotransferase | H2O + Pyruvate + ATP -> Phosphate + 3 H+ + AMP + Phosphoenolpyruvate | cytosol | 2.7.9.2 | - | -
rxn00304_c0: GTP:pyruvate 2-O-phosphotransferase | H+ + Phosphoenolpyruvate + GDP -> Pyruvate + GTP | cytosol | 2.7.1.40 | CP063121_1_1563 | -
rxn00411_c0: CTP:pyruvate 2-O-phosphotransferase | H+ + Phosphoenolpyruvate + CDP -> Pyruvate + CTP | cytosol | 2.7.1.40 | CP063121_1_1563 | -
rxn00554_c0: CTP:D-fructose-6-phosphate 1-phosphotransferase | CTP + D-fructose-6-phosphate -> H+ + CDP + D-fructose-1,6-bisphosphate | cytosol | 2.7.1.11 | CP063121_1_870 | -
rxn00549_c0: D-Fructose-1,6-bisphosphate 1-phosphohydrolase | H2O + D-fructose-1,6-bisphosphate -> Phosphate + D-fructose-6-phosphate | cytosol | 3.1.3.11 | CP063121_1_1265 or CP063121_1_513 | -
rxn00545_c0: ATP:D-fructose-6-phosphate 1-phosphotransferase | ATP + D-fructose-6-phosphate -> H+ + ADP + D-fructose-1,6-bisphosphate | cytosol | 2.7.1.11 | CP063121_1_870 | -
rxn00786_c0: D-fructose-1,6-bisphosphate D-glyceraldehyde-3-phosphate-lyase (glycerone-phosphate-forming) | D-fructose-1,6-bisphosphate <-> Glycerone-phosphate + Glyceraldehyde3-phosphate | cytosol | 4.1.2.13 | CP063121_1_741 | -
rxn00747_c0: D-glyceraldehyde-3-phosphate aldose-ketose-isomerase | Glyceraldehyde3-phosphate <-> Glycerone-phosphate | cytosol | 5.3.1.1 | CP063121_1_620 | -
rxn01334_c0: Sedoheptulose 1,7-bisphosphate D-glyceraldehyde-3-phosphate-lyase | Sedoheptulose 1,7-bisphosphate <-> Glycerone-phosphate + D-Erythrose4-phosphate | cytosol | 4.1.2.13 | CP063121_1_741 | -
rxn01870_c0: D-Fructose 1-phosphate D-glyceraldehyde-3-phosphate-lyase | D-fructose-1-phosphate <-> Glycerone-phosphate + D-Glyceraldehyde | cytosol | 4.1.2.13 | CP063121_1_741 | -
rxn15116_c0: beta-D-fructose-1,6-bisphosphate D-glyceraldehyde-3-phosphate-lyase (glycerone-phosphate-forming) | 1,6-di-O-phosphonato-beta-D-fructofuranose <-> Glycerone-phosphate + Glyceraldehyde3-phosphate | cytosol | 4.1.2.13 | CP063121_1_741 | -
rxn00781_c0: D-Glyceraldehyde-3-phosphate:NAD+ oxidoreductase(phosphorylating) | Phosphate + NAD + Glyceraldehyde3-phosphate <-> H+ + NADH + 1,3-Bisphospho-D-glycerate | cytosol | 1.2.1.12 | CP063121_1_1816 | -
rxn01100_c0: ATP:3-phospho-D-glycerate 1-phosphotransferase | ATP + 3-Phosphoglycerate <-> ADP + 1,3-Bisphospho-D-glycerate | cytosol | 2.7.2.3 | CP063121_1_742 | -
rxn01216_c0: 3-phospho-D-glycerate 1,2-phosphomutase | H+ + 1,3-Bisphospho-D-glycerate -> DPG | cytosol | 5.4.2.11 | CP063121_1_603 | -
rxn01104_c0: 2,3-bisphospho-D-glycerate 2-phosphohydrolase | H2O + DPG -> Phosphate + 2 H+ + 3-Phosphoglycerate | cytosol | 5.4.2.11 | CP063121_1_603 | -
rxn01106_c0: 2-Phospho-D-glycerate 2,3-phosphomutase | 2-Phospho-D-glycerate <-> 3-Phosphoglycerate | cytosol | 5.4.2.11 | CP063121_1_603 | -
rxn00556_c0: UTP:D-fructose-6-phosphate 1-phosphotransferase | UTP + D-fructose-6-phosphate -> H+ + UDP + D-fructose-1,6-bisphosphate | cytosol | 2.7.1.11 | CP063121_1_870 | -
rxn00557_c0: ITP:D-fructose-6-phosphate 1-phosphotransferase | ITP + D-fructose-6-phosphate -> H+ + IDP + D-fructose-1,6-bisphosphate | cytosol | 2.7.1.11 | CP063121_1_870 | -
rxn00517_c0: ITP:pyruvate 2-O-phosphotransferase | H+ + Phosphoenolpyruvate + IDP -> Pyruvate + ITP | cytosol | 2.7.1.40 | CP063121_1_1563 | -
rxn01348_c0: ITP:Sedoheptulose 7-phosphate 1-phosphotransferase | ITP + Sedoheptulose7-phosphate -> H+ + IDP + Sedoheptulose 1,7-bisphosphate | cytosol | 2.7.1.11 | CP063121_1_870 | -
rxn02317_c0: ITP:D-Tagatose 6-phosphate 1-phosphotransferase | ITP + D-Tagatose 6-phosphate -> H+ + IDP + D-Tagatose 1,6-biphosphate | cytosol | 2.7.1.11 | CP063121_1_870 | -
rxn15066_c0: ITP:D-fructose-6-phosphate 1-phosphotransferase | ITP + 6-O-phosphonato-beta-D-fructofuranose -> H+ + IDP + 1,6-di-O-phosphonato-beta-D-fructofuranose | cytosol | 2.7.1.11 | CP063121_1_870 | -
rxn15494_c0: beta-D-Fructose 1,6-bisphosphate 1-phosphohydrolase | H2O + 1,6-di-O-phosphonato-beta-D-fructofuranose -> Phosphate + 6-O-phosphonato-beta-D-fructofuranose | cytosol | 3.1.3.11 | CP063121_1_1265 or CP063121_1_513 | -
rxn15063_c0: CTP:D-fructose-6-phosphate 1-phosphotransferase | CTP + 6-O-phosphonato-beta-D-fructofuranose -> H+ + CDP + 1,6-di-O-phosphonato-beta-D-fructofuranose | cytosol | 2.7.1.11 | CP063121_1_870 | -
rxn33589_c0: Fructose-bisphosphatase | H2O + 1,6-di-O-phosphonato-beta-D-fructofuranose -> Phosphate + D-fructose-6-phosphate | cytosol | 3.1.3.11 | CP063121_1_1265 or CP063121_1_513 | -
rxn00558_c0: D-glucose-6-phosphate aldose-ketose-isomerase | D-glucose-6-phosphate <-> D-fructose-6-phosphate | cytosol | 5.3.1.9 | CP063121_1_1560 | -
rxn02380_c0: beta-D-Glucose 6-phosphate ketol-isomerase | beta-D-Glucose 6-phosphate <-> D-fructose-6-phosphate | cytosol | 5.3.1.9 | CP063121_1_1560 | -
rxn15065_c0: UTP:D-fructose-6-phosphate 1-phosphotransferase | UTP + 6-O-phosphonato-beta-D-fructofuranose -> H+ + UDP + 1,6-di-O-phosphonato-beta-D-fructofuranose | cytosol | 2.7.1.11 | CP063121_1_870 | -
rxn15364_c0: alpha-D-Glucose 6-phosphate ketol-isomerase | 6-O-phosphonato-alpha-D-glucopyranose <-> 6-O-phosphonato-beta-D-fructofuranose | cytosol | 5.3.1.9 | CP063121_1_1560 | -
rxn15493_c0: ATP:D-fructose-6-phosphate 1-phosphotransferase | ATP + 6-O-phosphonato-beta-D-fructofuranose -> H+ + ADP + 1,6-di-O-phosphonato-beta-D-fructofuranose | cytosol | 2.7.1.11 | CP063121_1_870 | -
rxn01346_c0: CTP:Sedoheptulose 7-phosphate 1-phosphotransferase | CTP + Sedoheptulose7-phosphate -> H+ + CDP + Sedoheptulose 1,7-bisphosphate | cytosol | 2.7.1.11 | CP063121_1_870 | -
rxn02315_c0: CTP:D-Tagatose 6-phosphate 1-phosphotransferase | CTP + D-Tagatose 6-phosphate -> H+ + CDP + D-Tagatose 1,6-biphosphate | cytosol | 2.7.1.11 | CP063121_1_870 | -
rxn00460_c0: UTP:pyruvate 2-O-phosphotransferase | H+ + UDP + Phosphoenolpyruvate -> Pyruvate + UTP | cytosol | 2.7.1.40 | CP063121_1_1563 | -
rxn01347_c0: UTP:Sedoheptulose 7-phosphate 1-phosphotransferase | UTP + Sedoheptulose7-phosphate -> H+ + UDP + Sedoheptulose 1,7-bisphosphate | cytosol | 2.7.1.11 | CP063121_1_870 | -
rxn02316_c0: UTP:D-Tagatose 6-phosphate 1-phosphotransferase | UTP + D-Tagatose 6-phosphate -> H+ + UDP + D-Tagatose 1,6-biphosphate | cytosol | 2.7.1.11 | CP063121_1_870 | -
rxn00840_c0: dATP:pyruvate 2-O-phosphotransferase | H+ + Phosphoenolpyruvate + dADP -> Pyruvate + dATP | cytosol | 2.7.1.40 | CP063121_1_1563 | -
rxn01354_c0: dGTP:pyruvate 2-O-phosphotransferase | H+ + Phosphoenolpyruvate + dGDP -> Pyruvate + dGTP | cytosol | 2.7.1.40 | CP063121_1_1563 | -
rxn01667_c0: NTP:pyruvate O2-phosphotransferase | H+ + Phosphoenolpyruvate + NDP -> Pyruvate + NTP | cytosol | 2.7.1.40 | CP063121_1_1563 | -
rxn01343_c0: ATP:Sedoheptulose 7-phosphate 1-phosphotransferase | ATP + Sedoheptulose7-phosphate -> H+ + ADP + Sedoheptulose 1,7-bisphosphate | cytosol | 2.7.1.11 | CP063121_1_870 | -
rxn01977_c0: alpha-D-Glucose 6-phosphate ketol-isomerase | D-glucose-6-phosphate <-> beta-D-Glucose 6-phosphate | cytosol | 5.3.1.9 | CP063121_1_1560 | -
rxn02314_c0: ATP:D-tagatose-6-phosphate 1-phosphotransferase | ATP + D-Tagatose 6-phosphate -> H+ + ADP + D-Tagatose 1,6-biphosphate | cytosol | 2.7.1.11 | CP063121_1_870 | -
rxn02936_c0: 3-Phospho-D-erythronate hydro-lyase | 3-Phospho-D-erythronate <-> H2O + Phosphoenol-4-deoxy-3-tetrulosonate | cytosol | 4.2.1.11 | CP063121_1_288 | -